SRR9274694.asm1 (Gibbons-Lab/2021_microbiome_course_data): Histidine metabolism
Organism: an organism or community that the file does not name
18 reactions and 17 genes.
The model file names no subsystems; reactions are grouped by the subsystem or pathway that their identifiers have in BiGG, VMH, KEGG or MetaCyc, so a group may be only a fragment of its pathway.

- N-Formyl-L-glutamate + H2O → Formate + L-Glutamate + H+ in the cytosol. N-Formyl-L-glutamate amidohydrolase (EC 3.5.1.68), no gene assigned.
- L-Glutamate + 3-(Imidazol-4-yl)-2-oxopropyl phosphate → 2-Oxoglutarate + L-Histidinol phosphate in the cytosol. Histidinol-phosphate transaminase (EC 2.6.1.9), encoded by k141_1665_44 or k141_1916_48 or k141_2452_112 or (k141_1582_19 and k141_1916_48) or (k141_1582_19 and k141_2452_112).
- H2O + L-Histidinol phosphate → L-Histidinol + Phosphate in the cytosol. Histidinol-phosphatase (EC 3.1.3.15), encoded by k141_1665_43 or k141_961_45.
- H2O + L-Histidinol + 2 NAD+ → 3 H+ + L-Histidine + 2 NADH in the cytosol. Histidinol dehydrogenase, cytosol (EC 1.1.1.23), encoded by k141_1665_45.
- L-Histidine → Ammonium + Urocanate in the cytosol. Histidase r (EC 4.3.1.3), encoded by k141_1041_53.
- H2O + Urocanate → 4-Imidazolone-5-propanoate in the cytosol. Urocanase (EC 4.2.1.49), encoded by k141_1041_49.
- 4-Imidazolone-5-propanoate + H2O → N-Formimidoyl-L-glutamate in the cytosol. Imidazolonepropionase (EC 3.5.2.7), encoded by k141_1041_51.
- N-Formimidoyl-L-glutamate + 5,6,7,8-Tetrahydrofolate → 5-Formiminotetrahydrofolate + L-Glutamate in the cytosol. Formimidoyltransferase cyclodeaminase (EC 2.1.2.5, 4.3.1.4), encoded by k141_1041_50.
- H2O + L-Histidinol + 2 NAD+ → 3 H+ + L-Histidine + 2 NADH in the cytosol. Histidinol dehydrogenase (EC 1.1.1.23), encoded by k141_1665_45.
- L-Histidinol + NAD+ ⇌ H+ + L-histidinal + NADH in the cytosol. Histidinol dehydrogenase step (Histidinal forming), encoded by k141_1665_45.
- H2O + L-histidinal + NAD+ → 2 H+ + L-Histidine + NADH in the cytosol. Histidinol dehydrogenase (histidine forming), encoded by k141_1665_45.
- ATP + Alpha-D-Ribose 5-phosphate ⇌ AMP + H+ + 5-Phospho-alpha-D-ribose 1-diphosphate in the cytosol. Phosphoribosylpyrophosphate synthetase (EC 2.7.6.1), encoded by k141_1289_71.
- ATP + 5-Phospho-alpha-D-ribose 1-diphosphate → Diphosphate + 1-(5-Phosphoribosyl)-ATP in the cytosol. ATP phosphoribosyltransferase (EC 2.4.2.17), encoded by k141_1665_46.
- H2O + 1-(5-Phosphoribosyl)-ATP → H+ + Diphosphate + 1-(5-Phosphoribosyl)-AMP in the cytosol. Phosphoribosyl-ATP pyrophosphatase (EC 3.6.1.31), encoded by k141_1582_16 or k141_1665_45 or k141_207_74.
- H2O + 1-(5-Phosphoribosyl)-AMP → 1-(5-Phosphoribosyl)-5-[(5-phosphoribosylamino)methylideneamino]imidazole-4-carboxamide in the cytosol. Phosphoribosyl-AMP cyclohydrolase (EC 3.5.4.19), encoded by k141_1582_16 or k141_1665_45.
- 1-(5-Phosphoribosyl)-5-[(5-phosphoribosylamino)methylideneamino]imidazole-4-carboxamide ⇌ 5-[(5-phospho-1-deoxyribulos-1-ylamino)methylideneamino]-1-(5-phosphoribosyl)imidazole-4-carboxamide in the cytosol. 1-(5-phosphoribosyl)-5-[(5-phosphoribosylamino)methylideneamino)imidazole-4-carboxamide isomerase (EC 5.3.1.16), encoded by k141_1582_18.
- L-Glutamine + 5-[(5-phospho-1-deoxyribulos-1-ylamino)methylideneamino]-1-(5-phosphoribosyl)imidazole-4-carboxamide → 5-Amino-1-(5-Phospho-D-ribosyl)imidazole-4-carboxamide + D-erythro-1-(Imidazol-4-yl)glycerol 3-phosphate + L-Glutamate + H+ in the cytosol. Imidazole-glycerol-3-phosphate synthase (EC 2.4.2.-, 4.1.3.-), encoded by k141_1582_17 or k141_1582_19 or (k141_1582_17 and k141_1582_19).
- D-erythro-1-(Imidazol-4-yl)glycerol 3-phosphate → H2O + 3-(Imidazol-4-yl)-2-oxopropyl phosphate in the cytosol. Imidazoleglycerol-phosphate dehydratase (EC 4.2.1.19), encoded by k141_1665_43.